A KEGG organism pathway
Organism: Sulfitobacter sp. D7 (Prokaryotes > Bacteria > Alphaproteobacteria > Sulfitobacter)
Genes are placed on KEGG's reference pathway by orthology. The organism may not use every step.

Reactions
  UDP-N-acetyl-alpha-D-glucosamine => UDP-N-acetyl-3-(1-carboxyvinyl)-D-glucosamine. Phosphoenolpyruvate + UDP-N-acetyl-alpha-D-glucosamine <=> UDP-N-acetyl-3-(1-carboxyvinyl)-D-glucosamine + Orthophosphate (R00660, EC 2.5.1.7). Catalysed by UDP-N-acetylglucosamine 1-carboxyvinyltransferase: B5M07_03385.
  UDP-N-acetyl-3-(1-carboxyvinyl)-D-glucosamine => UDP-N-acetylmuramate. UDP-N-acetylmuramate + NAD+ <=> UDP-N-acetyl-3-(1-carboxyvinyl)-D-glucosamine + NADH + H+ (R03191, EC 1.3.1.98). Catalysed by UDP-N-acetylmuramate dehydrogenase: B5M07_11305.
  UDP-N-acetylmuramate => UDP-N-acetylmuramoyl-L-alanine. ATP + UDP-N-acetylmuramate + L-Alanine <=> ADP + Orthophosphate + UDP-N-acetylmuramoyl-L-alanine (R03193, EC 6.3.2.8). Catalysed by UDP-N-acetylmuramate--alanine ligase: B5M07_11325.
  UDP-N-acetylmuramoyl-L-alanine => UDP-N-acetylmuramoyl-L-alanyl-D-glutamate. ATP + UDP-N-acetylmuramoyl-L-alanine + D-Glutamate <=> ADP + Orthophosphate + UDP-N-acetylmuramoyl-L-alanyl-D-glutamate (R02783, EC 6.3.2.9). Catalysed by UDP-N-acetylmuramoylalanine--D-glutamate ligase: B5M07_11350.
  UDP-N-acetylmuramoyl-L-alanyl-gamma-D-glutamyl-L-lysine + D-Alanyl-D-alanine => UDPMurNAc(oyl-L-Ala-D-gamma-Glu-L-Lys-D-Ala-D-Ala). ATP + UDP-N-acetylmuramoyl-L-alanyl-gamma-D-glutamyl-L-lysine + D-Alanyl-D-alanine <=> ADP + Orthophosphate + UDPMurNAc(oyl-L-Ala-D-gamma-Glu-L-Lys-D-Ala-D-Ala) (R04573, EC 6.3.2.10). Catalysed by UDP-N-acetylmuramoyl-tripeptide--D-alanyl-D-alanine ligase: B5M07_11365.
  UDPMurNAc(oyl-L-Ala-D-gamma-Glu-L-Lys-D-Ala-D-Ala) + di-trans,poly-cis-Undecaprenyl phosphate => MurAc(oyl-L-Ala-D-gamma-Glu-L-Lys-D-Ala-D-Ala)-diphospho-undecaprenol. UDPMurNAc(oyl-L-Ala-D-gamma-Glu-L-Lys-D-Ala-D-Ala) + di-trans,poly-cis-Undecaprenyl phosphate <=> UMP + MurAc(oyl-L-Ala-D-gamma-Glu-L-Lys-D-Ala-D-Ala)-diphospho-undecaprenol (R05629, EC 2.7.8.13). Catalysed by phospho-N-acetylmuramoyl-pentapeptide-transferase: B5M07_11360.
  MurAc(oyl-L-Ala-D-gamma-Glu-L-Lys-D-Ala-D-Ala)-diphospho-undecaprenol => Undecaprenyl-diphospho-N-acetylmuramoyl-(N-acetylglucosamine)-L-alanyl-gamma-D-glutamyl-L-lysyl-D-alanyl-D-alanine. MurAc(oyl-L-Ala-D-gamma-Glu-L-Lys-D-Ala-D-Ala)-diphospho-undecaprenol + UDP-N-acetyl-alpha-D-glucosamine <=> Undecaprenyl-diphospho-N-acetylmuramoyl-(N-acetylglucosamine)-L-alanyl-gamma-D-glutamyl-L-lysyl-D-alanyl-D-alanine + UDP (R05662, EC 2.4.1.227). Catalysed by UDP-N-acetylglucosamine--N-acetylmuramyl-(pentapeptide) pyrophosphoryl-undecaprenol N-acetylglucosamine transferase: B5M07_11330.
  UDP-N-acetylmuramoyl-L-alanyl-D-glutamate => UDP-N-acetylmuramoyl-L-alanyl-gamma-D-glutamyl-meso-2,6-diaminopimelate. ATP + UDP-N-acetylmuramoyl-L-alanyl-D-glutamate + meso-2,6-Diaminoheptanedioate <=> ADP + Orthophosphate + UDP-N-acetylmuramoyl-L-alanyl-gamma-D-glutamyl-meso-2,6-diaminopimelate (R02788, EC 6.3.2.13). Catalysed by UDP-N-acetylmuramoyl-L-alanyl-D-glutamate--2,6-diaminopimelate ligase: B5M07_11370.
  UDP-N-acetylmuramoyl-L-alanyl-gamma-D-glutamyl-meso-2,6-diaminopimelate + D-Alanyl-D-alanine => UDP-N-acetylmuramoyl-L-alanyl-D-glutamyl-6-carboxy-L-lysyl-D-alanyl-D-alanine. ATP + UDP-N-acetylmuramoyl-L-alanyl-gamma-D-glutamyl-meso-2,6-diaminopimelate + D-Alanyl-D-alanine <=> ADP + Orthophosphate + UDP-N-acetylmuramoyl-L-alanyl-D-glutamyl-6-carboxy-L-lysyl-D-alanyl-D-alanine (R04617, EC 6.3.2.10). Catalysed by UDP-N-acetylmuramoyl-tripeptide--D-alanyl-D-alanine ligase: B5M07_11365.
  UDP-N-acetylmuramoyl-L-alanyl-D-glutamyl-6-carboxy-L-lysyl-D-alanyl-D-alanine + di-trans,poly-cis-Undecaprenyl phosphate => Undecaprenyl-diphospho-N-acetylmuramoyl-L-alanyl-D-glutamyl-meso-2,6-diaminopimeloyl-D-alanyl-D-alanine. UDP-N-acetylmuramoyl-L-alanyl-D-glutamyl-6-carboxy-L-lysyl-D-alanyl-D-alanine + di-trans,poly-cis-Undecaprenyl phosphate <=> UMP + Undecaprenyl-diphospho-N-acetylmuramoyl-L-alanyl-D-glutamyl-meso-2,6-diaminopimeloyl-D-alanyl-D-alanine (R05630, EC 2.7.8.13). Catalysed by phospho-N-acetylmuramoyl-pentapeptide-transferase: B5M07_11360.
  Undecaprenyl-diphospho-N-acetylmuramoyl-L-alanyl-D-glutamyl-meso-2,6-diaminopimeloyl-D-alanyl-D-alanine => Undecaprenyl-diphospho-N-acetylmuramoyl-(N-acetylglucosamine)-L-alanyl-D-glutamyl-meso-2,6-diaminopimeloyl-D-alanyl-D-alanine. Undecaprenyl-diphospho-N-acetylmuramoyl-L-alanyl-D-glutamyl-meso-2,6-diaminopimeloyl-D-alanyl-D-alanine + UDP-N-acetyl-alpha-D-glucosamine <=> Undecaprenyl-diphospho-N-acetylmuramoyl-(N-acetylglucosamine)-L-alanyl-D-glutamyl-meso-2,6-diaminopimeloyl-D-alanyl-D-alanine + UDP (R05032, EC 2.4.1.227). Catalysed by UDP-N-acetylglucosamine--N-acetylmuramyl-(pentapeptide) pyrophosphoryl-undecaprenol N-acetylglucosamine transferase: B5M07_11330.
  UDP-N-acetyl-3-(1-carboxyvinyl)-D-glucosamine => UDP-N-acetylmuramate. UDP-N-acetylmuramate + NADP+ <=> UDP-N-acetyl-3-(1-carboxyvinyl)-D-glucosamine + NADPH + H+ (R03192, EC 1.3.1.98). Catalysed by UDP-N-acetylmuramate dehydrogenase: B5M07_11305.
  D-Alanine <=> D-Alanyl-D-alanine. ATP + 2 D-Alanine <=> ADP + Orthophosphate + D-Alanyl-D-alanine (R01150, EC 6.3.2.4). Catalysed by D-alanine-D-alanine ligase: B5M07_11300.
  trans,trans-Farnesyl diphosphate => di-trans,poly-cis-Undecaprenyl diphosphate. trans,trans-Farnesyl diphosphate + 8 Isopentenyl diphosphate <=> di-trans,poly-cis-Undecaprenyl diphosphate + 8 Diphosphate (R06447, EC 2.5.1.31). Catalysed by undecaprenyl diphosphate synthase: B5M07_10155.
  di-trans,poly-cis-Undecaprenyl diphosphate => di-trans,poly-cis-Undecaprenyl phosphate. di-trans,poly-cis-Undecaprenyl diphosphate + H2O <=> di-trans,poly-cis-Undecaprenyl phosphate + Orthophosphate (R05627, EC 3.6.1.27). Catalysed by undecaprenyl-diphosphatase: B5M07_01255.

Other genes on the map
  B5M07_01285: monofunctional biosynthetic peptidoglycan transglycosylase [K03814; EC 2.4.99.28]
  B5M07_10610: penicillin-binding protein [K05366; EC 2.4.99.28, 3.4.16.4]
  B5M07_11335: putative lipid II flippase FtsW [K03588; EC 2.4.99.28]
  B5M07_02910: rod shape-determining protein RodA [K05837; EC 2.4.99.28]
  B5M07_02915: penicillin-binding protein 2 [K05515; EC 3.4.16.4]
  B5M07_11375: cell division protein FtsI [K03587; EC 3.4.16.4]
  B5M07_07155: D-alanyl-D-alanine carboxypeptidase [K07258; EC 3.4.16.4]
  B5M07_15315: D-alanyl-D-alanine carboxypeptidase [K07258; EC 3.4.16.4]
  B5M07_03110: D-alanyl-D-alanine carboxypeptidase/D-alanyl-D-alanine-endopeptidase [K07259; EC 3.4.16.4, 3.4.21.-]

This pathway is Peptidoglycan biosynthesis - Sulfitobacter sp. D7.
KEGG pathway suld00550
Class: Metabolism > Glycan biosynthesis and metabolism

Peptidoglycan is a macromolecule made of long aminosugar strands cross-linked by short peptides. It forms the cell wall in bacteria surrounding the cytoplasmic membrane. The glycan strands are typically comprised of repeating N-acetylglucosamine (GlcNAc) and N-acetylmuramic acid (MurNAc) disaccharides. Each MurNAc is linked to a peptide of three to five amino acid residues. Disaccharide subunits are first assembled on the cytoplasmic side of the bacterial membrane on a polyisoprenoid anchor (lipid I and II). Polymerization of disaccharide subunits by transglycosylases and cross-linking of glycan strands by transpeptidases occur on the other side of the membrane. Bacterial cell wall biosynthesis inhibitors form a major class of antibiotics.
